One subsystem of 1896971.0 (lanl/friendlyNets), a genome-scale metabolic model of Azospirillum sp. 47_25: 3 reactions and 3 genes.
The model file names no subsystems; reactions are grouped by the subsystem or pathway that their identifiers have in BiGG, VMH, KEGG or MetaCyc, so a group may be only a fragment of its pathway.

- ATP + Phosphate + Pyruvate -> PPi + AMP + Phosphoenolpyruvate + 2 H+ in the cytosol. ATP:pyruvate,phosphate phosphotransferase (EC 2.7.9.1), encoded by OLA78941.1.
- (R)-S-Lactoylglutathione + H2O -> GSH + H+ + D-Lactate in the cytosol. (R)-S-Lactoylglutathione hydrolase (EC 3.1.2.6), encoded by OLA82389.1.
- (R)-S-Lactoylglutathione <-> 2-Oxopropanal + GSH in the cytosol. (R)-S-Lactoylglutathione methylglyoxal-lyase (isomerizing) (EC 4.4.1.5), encoded by OLA81521.1.

Genes: OLA78941.1, OLA82389.1, OLA81521.1

Subsystem: Pyruvate metabolism